One subsystem of SRR9206104.asm1 (Gibbons-Lab/2021_microbiome_course_data), a genome-scale metabolic model of an organism or community that the file does not name: 8 reactions and 13 genes.
The model file names no subsystems; reactions are grouped by the subsystem or pathway that their identifiers have in BiGG, VMH, KEGG or MetaCyc, so a group may be only a fragment of its pathway.

- L-Glutamine + H2O => L-Glutamate + Ammonium in the periplasm. Glutaminase (EC 1.4.1.13, 1.4.7.1, 3.5.1.2, 3.5.1.38, 4.3.3.6, 6.3.4.2, 6.3.5.2, 6.3.5.4, 6.3.5.5), encoded by k141_172_87 or k141_692_214.
- ATP + L-Glutamate + Ammonium => ADP + L-Glutamine + H+ + Phosphate in the cytosol. Glutamine synthetase (EC 6.3.1.2), encoded by k141_1085_409.
- L-Glutamine + H2O => L-Glutamate + Ammonium in the cytosol. Glutaminase (EC 1.4.1.13, 1.4.7.1, 3.5.1.2, 3.5.1.38, 4.3.3.6, 6.3.4.2, 6.3.5.2, 6.3.5.4, 6.3.5.5), encoded by k141_1085_401 or k141_172_87 or k141_579_17 or k141_579_54 or k141_692_238 or k141_692_239 or k141_852_416.
- L-Glutamate + H+ => 4-Aminobutanoate + CO2 in the cytosol. Glutamate Decarboxylase (EC 4.1.1.15), encoded by k141_852_223 or k141_852_415.
- L-Glutamate + H2O + NAD+ <=> 2-Oxoglutarate + H+ + NADH + Ammonium in the cytosol. Glutamate dehydrogenase  NAD (EC 1.4.1.2, 1.4.1.3, 1.4.1.4), encoded by k141_1084_132.
- L-Glutamate + H2O + NADP+ <=> 2-Oxoglutarate + H+ + NADPH + Ammonium in the cytosol. Glutamate dehydrogenase (NADP) (EC 1.4.1.13, 1.4.1.3, 1.4.1.4), encoded by k141_1084_132 or k141_579_54.
- 2-Oxoglutarate + L-Glutamine + H+ + NADH => 2 L-Glutamate + NAD+ in the cytosol. Glutamate synthase  NADH2 (EC 1.4.1.14), encoded by k141_579_54 or k141_747_112.
- 2-Oxoglutarate + L-Glutamine + H+ + NADPH => 2 L-Glutamate + NADP+ in the cytosol. Glutamate synthase (NADPH) (EC 1.4.1.13), encoded by k141_579_54 or k141_747_112.

Subsystem: Glutamate metabolism